Generated by homology with MetaCyc database (JunGeng/Microbiota-D3): formate assimilation into 5,10-methylenetetrahydrofolate
Organism: Bacteroides ovatus
3 reactions and 3 genes.

1. formate--tetrahydrofolate ligase;formate:tetrahydrofolate ligase;formyltetrahydrofolate synthetase;formate:tetrahydropteroylpolyglutamate ligase;formate-tetrahydrofolate ligase, EC 6.3.4.3
   ATP + formate + H4PteGlun ⇌ ADP + FORMYL-THF-GLU-N + phosphate  (system)
   Genes: Bovatus_RS04440

2. methenyl tetrahydrofolate cyclohydrolase;methenyltetrahydrofolate cyclohydrolase;5,10-methenyltetrahydrofolate 5-hydrolase (decyclizing);5,10-methenyl-tetrahydropteroyl-[gamma-Glu] 5-hydrolase (decyclizing), EC 3.5.4.9
   5-10-METHENYL-THF-GLU-N + H2O ⇌ FORMYL-THF-GLU-N + H+  (system)
   Genes: Bovatus_RS13360 or folD

3. NADP-dependent methylene tetrahydrofolate dehydrogenase;NADP+-dependent methylenetetrahydrofolate dehydrogenase;NADP-dependent methylenetetrahydrofolate dehydrogenase;5,10-methylenetetrahydrofolate:NADP+ oxidoreductase, EC 1.5.1.5
   (-)CH2H4folate + NADP+ ⇌ 5-10-METHENYL-THF-GLU-N + NADPH  (system)
   Genes: folD